De Novo Triacylglycerol Biosynthesis TG(18:3(6Z,9Z,12Z)/20:3(8Z,11Z,14Z)/20:5(5Z,8Z,11Z,14Z,17Z)) (SMP0075733, PW076749)

Organism: Bos taurus
Category: Metabolite Pathway / Metabolic
Propagated by homology from SMP0033349

Summary:
A triglyceride (TG, triacylglycerol, TAG, or triacylglyceride) is an ester derived from glycerol and three fatty acids. Triglycerides are the main constituents of body fat in humans and other animals, as well as vegetable fat. They are also present in the blood to enable the bidirectional transference of adipose fat and blood glucose from the liver, and are a major component of human skin oils (Wikipedia). De novo biosynthesis of triglycerides is also known as the phosphatidic acid pathway, and it is mainly associated with the liver and adipose tissue. All membrane-localized enzymes are coloured dark green in the image. First, dihydroxyacetone phosphate (or glycerone phosphate) from glycolysis is used by the cytosolic enzyme glycerol-3-phosphate dehydrogenase [NAD(+)] to synthesize sn-glycerol 3-phosphate. Second, the mitochondrial outer membrane enzyme glycerol-3-phosphate acyltransferase esterifies an acyl-group to the sn-1 position of sn-glycerol 3-phosphate to form 1-acyl-sn-glycerol 3-phosphate (lysophosphatidic acid or LPA). The next three steps are localized to the endoplasmic reticulum membrane. The enzyme 1-acyl-sn-glycerol-3-phosphate acyltransferase converts LPA into phosphatidic acid (1,2-diacyl-sn-glycerol 3-phosphate) by esterifying an acyl-group to the sn-2 position of the glycerol backbone. Next, magnesium-dependent phosphatidate phosphatase catalyzes the conversion of phosphatidic acid into diacylglycerol. Last, the enzyme diacylglycerol O-acyltransferase synthesizes triacylglycerol from diacylglycerol and a fatty acyl-CoA.

Reactions and transport:
1. NADH + Dihydroxyacetone phosphate + Hydrogen Ion => NAD + Glycerol 3-phosphate; enzyme: Glycerol-3-phosphate dehydrogenase [NAD(+)], cytoplasmic (GPD1)
2. gamma-Linolenoyl-CoA + Glycerol 3-phosphate => Coenzyme A + LPA(18:3(6Z,9Z,12Z)/0:0); enzyme: Dihydroxyacetone phosphate acyltransferase (GNPAT)
3. Transport: LPA(18:3(6Z,9Z,12Z)/0:0) [Mitochondrial Outer Membrane] => LPA(18:3(6Z,9Z,12Z)/0:0) [Endoplasmic Reticulum Membrane]
4. Dihomo-gamma-Linolenoyl-CoA + LPA(18:3(6Z,9Z,12Z)/0:0) => Coenzyme A + PA(18:3(6Z,9Z,12Z)/20:3(8Z,11Z,14Z)); enzyme: 1-acyl-sn-glycerol-3-phosphate acyltransferase alpha (AGPAT1)
5. PA(18:3(6Z,9Z,12Z)/20:3(8Z,11Z,14Z)) + Water => DG(18:3(6Z,9Z,12Z)/20:3(8Z,11Z,14Z)/0:0) + Phosphate; enzyme: Lipin 1 (LPIN1)
6. Eicosapentaenoyl-CoA + DG(18:3(6Z,9Z,12Z)/20:3(8Z,11Z,14Z)/0:0) => Coenzyme A + TG(18:3(6Z,9Z,12Z)/20:3(8Z,11Z,14Z)/20:5(5Z,8Z,11Z,14Z,17Z)); enzyme: Diacylglycerol O-acyltransferase 1 (DGAT1)

Linked pathways:
Glycolysis via Dihydroxyacetone phosphate

Proteins:
Glycerol-3-phosphate dehydrogenase [NAD(+)], cytoplasmic (GPD1, Q5EA88); Dihydroxyacetone phosphate acyltransferase (GNPAT, A4IF87); Lipin 1 (LPIN1, E1BPE8); Diacylglycerol O-acyltransferase 1 (DGAT1, Q8MK44); 1-acyl-sn-glycerol-3-phosphate acyltransferase alpha (AGPAT1, Q95JH2)

Metabolites:
Coenzyme A; DG(18:3(6Z,9Z,12Z)/20:3(8Z,11Z,14Z)/0:0); Dihomo-gamma-Linolenoyl-CoA; Dihydroxyacetone phosphate; Eicosapentaenoyl-CoA; Glycerol 3-phosphate; Hydrogen Ion; LPA(18:3(6Z,9Z,12Z)/0:0); NAD; NADH; PA(18:3(6Z,9Z,12Z)/20:3(8Z,11Z,14Z)); Phosphate; TG(18:3(6Z,9Z,12Z)/20:3(8Z,11Z,14Z)/20:5(5Z,8Z,11Z,14Z,17Z)); Water; gamma-Linolenoyl-CoA

References:
PMID 8944226, PMID 16305752, PMID 11860120, PMID 19393038, PMID 11827942, PMID 12077321